A KEGG organism pathway
Organism: Methanothermobacter tenebrarum (Prokaryotes > Archaea > Methanobacteriota > Methanothermobacter)
Projected from a reference pathway through KEGG orthologs, so not all of it need apply to this organism.

Reaction sequence 1
1) Pyruvate => (S)-2-Acetolactate. (S)-2-Acetolactate + CO2 <=> 2 Pyruvate (R00226, EC 2.2.1.6). Catalysed by acetolactate synthase I/II/III large subunit: MTTB_00220, MTTB_12650; acetolactate synthase I/III small subunit: MTTB_00210.
2) (S)-2-Acetolactate <=> 3-Hydroxy-3-methyl-2-oxobutanoic acid (R05071, EC 1.1.1.86). Catalysed by ketol-acid reductoisomerase: MTTB_00200.
3) 3-Hydroxy-3-methyl-2-oxobutanoic acid => (R)-2,3-Dihydroxy-3-methylbutanoate. (R)-2,3-Dihydroxy-3-methylbutanoate + NADP+ <=> 3-Hydroxy-3-methyl-2-oxobutanoic acid + NADPH + H+ (R04440, EC 1.1.1.86). Catalysed by ketol-acid reductoisomerase: MTTB_00200.
- Alternative to steps 2-3: (S)-2-Acetolactate => (R)-2,3-Dihydroxy-3-methylbutanoate. (R)-2,3-Dihydroxy-3-methylbutanoate + NADP+ <=> (S)-2-Acetolactate + NADPH + H+ (R04439, EC 1.1.1.86). Catalysed by ketol-acid reductoisomerase: MTTB_00200.
4) (R)-2,3-Dihydroxy-3-methylbutanoate => 3-Methyl-2-oxobutanoic acid. (R)-2,3-Dihydroxy-3-methylbutanoate <=> 3-Methyl-2-oxobutanoic acid + H2O (R04441, EC 4.2.1.9). Catalysed by dihydroxy-acid dehydratase: MTTB_00270.
5) 3-Methyl-2-oxobutanoic acid <=> L-Valine. L-Valine + 2-Oxoglutarate <=> 3-Methyl-2-oxobutanoic acid + L-Glutamate (R01214, EC 2.6.1.42). Catalysed by branched-chain amino acid aminotransferase: MTTB_00140.
6) New starting compound: 2-Oxobutanoate => (S)-2-Aceto-2-hydroxybutanoate. Pyruvate + 2-Oxobutanoate <=> (S)-2-Aceto-2-hydroxybutanoate + CO2 (R08648, EC 2.2.1.6). Catalysed by acetolactate synthase I/II/III large subunit: MTTB_00220, MTTB_12650; acetolactate synthase I/III small subunit: MTTB_00210.
7) (S)-2-Aceto-2-hydroxybutanoate <=> (R)-3-Hydroxy-3-methyl-2-oxopentanoate (R05069, EC 1.1.1.86). Catalysed by ketol-acid reductoisomerase: MTTB_00200.
8) (R)-3-Hydroxy-3-methyl-2-oxopentanoate => (R)-2,3-Dihydroxy-3-methylpentanoate. (R)-2,3-Dihydroxy-3-methylpentanoate + NADP+ <=> (R)-3-Hydroxy-3-methyl-2-oxopentanoate + NADPH + H+ (R05068, EC 1.1.1.86). Catalysed by ketol-acid reductoisomerase: MTTB_00200.
9) (R)-2,3-Dihydroxy-3-methylpentanoate => (S)-3-Methyl-2-oxopentanoic acid. (R)-2,3-Dihydroxy-3-methylpentanoate <=> (S)-3-Methyl-2-oxopentanoic acid + H2O (R05070, EC 4.2.1.9). Catalysed by dihydroxy-acid dehydratase: MTTB_00270.
10) (S)-3-Methyl-2-oxopentanoic acid <=> L-Isoleucine. L-Isoleucine + 2-Oxoglutarate <=> (S)-3-Methyl-2-oxopentanoic acid + L-Glutamate (R02199, EC 2.6.1.42). Catalysed by branched-chain amino acid aminotransferase: MTTB_00140.

Reaction sequence 2
1) L-Aspartate => 4-Phospho-L-aspartate. ATP + L-Aspartate <=> ADP + 4-Phospho-L-aspartate (R00480, EC 2.7.2.4). Catalysed by aspartate kinase: MTTB_05810.
2) 4-Phospho-L-aspartate => L-Aspartate 4-semialdehyde. L-Aspartate 4-semialdehyde + Orthophosphate + NADP+ <=> 4-Phospho-L-aspartate + NADPH + H+ (R02291, EC 1.2.1.11). Catalysed by aspartate-semialdehyde dehydrogenase: MTTB_05840.
3) L-Aspartate 4-semialdehyde => (2S,4S)-4-Hydroxy-2,3,4,5-tetrahydrodipicolinate. L-Aspartate 4-semialdehyde + Pyruvate <=> (2S,4S)-4-Hydroxy-2,3,4,5-tetrahydrodipicolinate + H2O (R10147, EC 4.3.3.7). Catalysed by 4-hydroxy-tetrahydrodipicolinate synthase: MTTB_05820.
4) (2S,4S)-4-Hydroxy-2,3,4,5-tetrahydrodipicolinate => 2,3,4,5-Tetrahydrodipicolinate. 2,3,4,5-Tetrahydrodipicolinate + NAD+ + H2O <=> (2S,4S)-4-Hydroxy-2,3,4,5-tetrahydrodipicolinate + NADH + H+ (R04198, EC 1.17.1.8). Catalysed by 4-hydroxy-tetrahydrodipicolinate reductase: MTTB_05830. Alternatively: 2,3,4,5-Tetrahydrodipicolinate + NADP+ + H2O <=> (2S,4S)-4-Hydroxy-2,3,4,5-tetrahydrodipicolinate + NADPH + H+ (R04199, EC 1.17.1.8). Catalysed by 4-hydroxy-tetrahydrodipicolinate reductase: MTTB_05830.
5) 2,3,4,5-Tetrahydrodipicolinate => LL-2,6-Diaminoheptanedioate. LL-2,6-Diaminoheptanedioate + 2-Oxoglutarate <=> 2,3,4,5-Tetrahydrodipicolinate + L-Glutamate + H2O (R07613, EC 2.6.1.83). Catalysed by LL-diaminopimelate aminotransferase: MTTB_10900.
6) LL-2,6-Diaminoheptanedioate <=> meso-2,6-Diaminoheptanedioate (R02735, EC 5.1.1.7). Catalysed by diaminopimelate epimerase: MTTB_01140.
7) meso-2,6-Diaminoheptanedioate => L-Lysine. meso-2,6-Diaminoheptanedioate <=> L-Lysine + CO2 (R00451, EC 4.1.1.20). Catalysed by diaminopimelate decarboxylase: MTTB_01130.

Reaction sequence 3
1) Chorismate => Anthranilate. Chorismate + Ammonia <=> Anthranilate + Pyruvate + H2O (R00985, EC 4.1.3.27). Catalysed by anthranilate synthase component I: MTTB_13970; anthranilate synthase component II: MTTB_13980. Alternatively: Chorismate + L-Glutamine <=> Anthranilate + Pyruvate + L-Glutamate (R00986, EC 4.1.3.27). Catalysed by anthranilate synthase component I: MTTB_13970; anthranilate synthase component II: MTTB_13980.
2) Anthranilate => N-(5-Phospho-D-ribosyl)anthranilate. N-(5-Phospho-D-ribosyl)anthranilate + Diphosphate <=> Anthranilate + 5-Phospho-alpha-D-ribose 1-diphosphate (R01073, EC 2.4.2.18). Catalysed by anthranilate phosphoribosyltransferase: MTTB_14030.
3) N-(5-Phospho-D-ribosyl)anthranilate <=> 1-(2-Carboxyphenylamino)-1-deoxy-D-ribulose 5-phosphate (R03509, EC 5.3.1.24). Catalysed by phosphoribosylanthranilate isomerase: MTTB_14000.
4) 1-(2-Carboxyphenylamino)-1-deoxy-D-ribulose 5-phosphate => Indoleglycerol phosphate. 1-(2-Carboxyphenylamino)-1-deoxy-D-ribulose 5-phosphate <=> Indoleglycerol phosphate + CO2 + H2O (R03508, EC 4.1.1.48). Catalysed by indole-3-glycerol phosphate synthase: MTTB_13990.
5) Indoleglycerol phosphate => L-Tryptophan. L-Serine + Indoleglycerol phosphate <=> L-Tryptophan + D-Glyceraldehyde 3-phosphate + H2O (R02722, EC 4.2.1.20). Catalysed by tryptophan synthase alpha chain: MTTB_14020; tryptophan synthase beta chain: MTTB_14010; tryptophan synthase beta chain: MTTB_00470.

Reaction sequence 4
1) L-Glutamate => N-Acetyl-L-glutamate. Acetyl-CoA + L-Glutamate <=> CoA + N-Acetyl-L-glutamate (R00259, EC 2.3.1.1). Catalysed by glutamate N-acetyltransferase / amino-acid N-acetyltransferase: MTTB_08420.
2) N-Acetyl-L-glutamate => N-Acetyl-L-glutamate 5-phosphate. ATP + N-Acetyl-L-glutamate <=> ADP + N-Acetyl-L-glutamate 5-phosphate (R02649, EC 2.7.2.8). Catalysed by acetylglutamate kinase: MTTB_08430.
3) N-Acetyl-L-glutamate 5-phosphate => N-Acetyl-L-glutamate 5-semialdehyde. N-Acetyl-L-glutamate 5-semialdehyde + Orthophosphate + NADP+ <=> N-Acetyl-L-glutamate 5-phosphate + NADPH + H+ (R03443, EC 1.2.1.38). Catalysed by N-acetyl-gamma-glutamyl-phosphate reductase: MTTB_05320.
4) N-Acetyl-L-glutamate 5-semialdehyde => N-Acetylornithine. N-Acetylornithine + 2-Oxoglutarate <=> N-Acetyl-L-glutamate 5-semialdehyde + L-Glutamate (R02283, EC 2.6.1.11). Catalysed by acetylornithine/N-succinyldiaminopimelate aminotransferase: MTTB_01110.
5) N-Acetylornithine => L-Ornithine. N-Acetylornithine + L-Glutamate <=> L-Ornithine + N-Acetyl-L-glutamate (R02282, EC 2.3.1.35). Catalysed by glutamate N-acetyltransferase / amino-acid N-acetyltransferase: MTTB_08420.

Reaction sequence 5
1) Pyruvate => (R)-2-Methylmalate. Acetyl-CoA + Pyruvate + H2O <=> (R)-2-Methylmalate + CoA (R07399, EC 2.3.3.21). Catalysed by (R)-citramalate synthase: MTTB_07770.
2) (R)-2-Methylmalate => 2-Methylmaleate. (R)-2-Methylmalate <=> 2-Methylmaleate + H2O (R03896, EC 4.2.1.35). Catalysed by 3-isopropylmalate/(R)-2-methylmalate dehydratase large subunit: MTTB_15750; 3-isopropylmalate/(R)-2-methylmalate dehydratase small subunit: MTTB_15760.
3) 2-Methylmaleate => D-erythro-3-Methylmalate. 2-Methylmaleate + H2O <=> D-erythro-3-Methylmalate (R03898, EC 4.2.1.35). Catalysed by 3-isopropylmalate/(R)-2-methylmalate dehydratase large subunit: MTTB_15750; 3-isopropylmalate/(R)-2-methylmalate dehydratase small subunit: MTTB_15760.
4) D-erythro-3-Methylmalate => 2-Oxobutanoate. 2-Oxobutanoate + CO2 + NADH + H+ <=> D-erythro-3-Methylmalate + NAD+ (R00994, EC 1.1.1.85). Catalysed by 3-isopropylmalate dehydrogenase: MTTB_15770.

Reaction sequence 6
1) D-Fructose 6-phosphate <=> D-arabino-Hex-3-ulose 6-phosphate. D-arabino-Hex-3-ulose 6-phosphate <=> D-Fructose 6-phosphate (R05339, EC 5.3.1.27). Catalysed by 6-phospho-3-hexuloisomerase: MTTB_08920, MTTB_15610.
2) D-arabino-Hex-3-ulose 6-phosphate <=> D-Ribulose 5-phosphate. D-Ribulose 5-phosphate + Formaldehyde <=> D-arabino-Hex-3-ulose 6-phosphate (R05338, EC 4.1.2.43). Catalysed by 3-hexulose-6-phosphate synthase: MTTB_04920; bifunctional enzyme Fae/Hps: MTTB_00460.
3) D-Ribulose 5-phosphate <=> D-Ribose 5-phosphate. D-Ribose 5-phosphate <=> D-Ribulose 5-phosphate (R01056, EC 5.3.1.6). Catalysed by ribose 5-phosphate isomerase A: MTTB_06590.

Reaction sequence 7
1) Carbamoyl phosphate + L-Ornithine => L-Citrulline. Carbamoyl phosphate + L-Ornithine <=> Orthophosphate + L-Citrulline (R01398, EC 2.1.3.3). Catalysed by ornithine carbamoyltransferase: MTTB_00240.
2) L-Citrulline + L-Aspartate => N-(L-Arginino)succinate. ATP + L-Citrulline + L-Aspartate <=> AMP + Diphosphate + N-(L-Arginino)succinate (R01954, EC 6.3.4.5). Catalysed by argininosuccinate synthase: MTTB_01730.
3) N-(L-Arginino)succinate => L-Arginine + Fumarate. N-(L-Arginino)succinate <=> Fumarate + L-Arginine (R01086, EC 4.3.2.1). Catalysed by argininosuccinate lyase: MTTB_09120.

Reaction sequence 8 (genes listed for only part of it)
1) 5-Phospho-alpha-D-ribose 1-diphosphate => 1-(5-Phospho-D-ribosyl)-ATP. 1-(5-Phospho-D-ribosyl)-ATP + Diphosphate <=> ATP + 5-Phospho-alpha-D-ribose 1-diphosphate (R01071, EC 2.4.2.17). Catalysed by ATP phosphoribosyltransferase: MTTB_00790.
2) 1-(5-Phospho-D-ribosyl)-ATP => Phosphoribosyl-AMP. 1-(5-Phospho-D-ribosyl)-ATP + H2O <=> Phosphoribosyl-AMP + Diphosphate (R04035, EC 3.6.1.31). Catalysed by phosphoribosyl-ATP pyrophosphohydrolase: MTTB_01570.
3) Phosphoribosyl-AMP => 5-(5-Phospho-D-ribosylaminoformimino)-1-(5-phosphoribosyl)-imidazole-4-carboxamide. Phosphoribosyl-AMP + H2O <=> 5-(5-Phospho-D-ribosylaminoformimino)-1-(5-phosphoribosyl)-imidazole-4-carboxamide (R04037, EC 3.5.4.19). Catalysed by phosphoribosyl-AMP cyclohydrolase: MTTB_08880.
4) 5-(5-Phospho-D-ribosylaminoformimino)-1-(5-phosphoribosyl)-imidazole-4-carboxamide <=> N-(5'-Phospho-D-1'-ribulosylformimino)-5-amino-1-(5''-phospho-D-ribosyl)-4-imidazolecarboxamide (R04640, EC 5.3.1.16). Catalysed by phosphoribosylformimino-5-aminoimidazole carboxamide ribotide isomerase: MTTB_05340, MTTB_10190.
5) N-(5'-Phospho-D-1'-ribulosylformimino)-5-amino-1-(5''-phospho-D-ribosyl)-4-imidazolecarboxamide => D-erythro-1-(Imidazol-4-yl)glycerol 3-phosphate. N-(5'-Phospho-D-1'-ribulosylformimino)-5-amino-1-(5''-phospho-D-ribosyl)-4-imidazolecarboxamide + L-Glutamine <=> D-erythro-1-(Imidazol-4-yl)glycerol 3-phosphate + 1-(5'-Phosphoribosyl)-5-amino-4-imidazolecarboxamide + L-Glutamate (R04558, EC 4.3.2.10). Catalysed by imidazole glycerol-phosphate synthase subunit HisF: MTTB_01080; imidazole glycerol-phosphate synthase subunit HisH: MTTB_15110.
6) D-erythro-1-(Imidazol-4-yl)glycerol 3-phosphate => 3-(Imidazol-4-yl)-2-oxopropyl phosphate. D-erythro-1-(Imidazol-4-yl)glycerol 3-phosphate <=> 3-(Imidazol-4-yl)-2-oxopropyl phosphate + H2O (R03457, EC 4.2.1.19). Catalysed by imidazoleglycerol-phosphate dehydratase: MTTB_00410.
7) 3-(Imidazol-4-yl)-2-oxopropyl phosphate => L-Histidinol phosphate. L-Histidinol phosphate + 2-Oxoglutarate <=> 3-(Imidazol-4-yl)-2-oxopropyl phosphate + L-Glutamate (R03243, EC 2.6.1.9). Catalysed by histidinol-phosphate aminotransferase: MTTB_12620.
8) L-Histidinol phosphate => L-Histidinol. Reaction R03013. No gene is listed for this step.
9) L-Histidinol => L-Histidinal. L-Histidinol + NAD+ <=> L-Histidinal + NADH + H+ (R03012, EC 1.1.1.23). Catalysed by histidinol dehydrogenase: MTTB_08670.
10) L-Histidinal => L-Histidine. L-Histidinal + H2O + NAD+ <=> L-Histidine + NADH + H+ (R01163, EC 1.1.1.23). Catalysed by histidinol dehydrogenase: MTTB_08670.

Reaction sequence 9 (genes listed for only part of it)
1) Glycerone phosphate <=> D-Glyceraldehyde 3-phosphate. D-Glyceraldehyde 3-phosphate <=> Glycerone phosphate (R01015, EC 5.3.1.1). Catalysed by triosephosphate isomerase (TIM): MTTB_03820.
2) D-Glyceraldehyde 3-phosphate <=> 3-Phospho-D-glyceroyl phosphate. D-Glyceraldehyde 3-phosphate + Orthophosphate + NAD+ <=> 3-Phospho-D-glyceroyl phosphate + NADH + H+ (R01061, EC 1.2.1.59). Catalysed by glyceraldehyde-3-phosphate dehydrogenase (NAD(P)+) (phosphorylating): MTTB_04150. Alternatively: D-Glyceraldehyde 3-phosphate + Orthophosphate + NADP+ <=> 3-Phospho-D-glyceroyl phosphate + NADPH + H+ (R01063, EC 1.2.1.59). Catalysed by glyceraldehyde-3-phosphate dehydrogenase (NAD(P)+) (phosphorylating): MTTB_04150.
3) 3-Phospho-D-glyceroyl phosphate <=> 3-Phospho-D-glycerate. ATP + 3-Phospho-D-glycerate <=> ADP + 3-Phospho-D-glyceroyl phosphate (R01512, EC 2.7.2.3). Catalysed by phosphoglycerate kinase: MTTB_03810.
4) 3-Phospho-D-glycerate <=> 2-Phospho-D-glycerate. 2-Phospho-D-glycerate <=> 3-Phospho-D-glycerate (R01518, EC 5.4.2.12). Catalysed by 2,3-bisphosphoglycerate-independent phosphoglycerate mutase: MTTB_07470, MTTB_12580.
5) 2-Phospho-D-glycerate <=> Phosphoenolpyruvate. 2-Phospho-D-glycerate <=> Phosphoenolpyruvate + H2O (R00658, EC 4.2.1.11). Catalysed by enolase 1/2/3: MTTB_10990.
6) Phosphoenolpyruvate => Pyruvate. Reaction R00200. No gene is listed for this step.

Reaction sequence 10 (genes listed for only part of it)
1) L-Aspartate => 4-Phospho-L-aspartate. Reaction R00480 (MTTB_05810), as in step 1 of reaction sequence 2.
2) 4-Phospho-L-aspartate => L-Aspartate 4-semialdehyde. Reaction R02291 (MTTB_05840), as in step 2 of reaction sequence 2.
3) L-Aspartate 4-semialdehyde => L-Homoserine. L-Homoserine + NAD+ <=> L-Aspartate 4-semialdehyde + NADH + H+ (R01773, EC 1.1.1.3). Catalysed by homoserine dehydrogenase: MTTB_07460. Alternatively: L-Homoserine + NADP+ <=> L-Aspartate 4-semialdehyde + NADPH + H+ (R01775, EC 1.1.1.3). Catalysed by homoserine dehydrogenase: MTTB_07460.
4) L-Homoserine => O-Succinyl-L-homoserine. Succinyl-CoA + L-Homoserine <=> CoA + O-Succinyl-L-homoserine (R01777, EC 2.3.1.46). Catalysed by homoserine O-acetyltransferase/O-succinyltransferase: MTTB_12160.
5) O-Succinyl-L-homoserine => L-Cystathionine. Reaction R03260. No gene is listed for this step.
6) From the product of step 3: L-Homoserine => O-Phospho-L-homoserine. Reaction R01771. No gene is listed for this step.
7) O-Phospho-L-homoserine => L-Cystathionine. Reaction R13363. No gene is listed for this step.
8) L-Cystathionine => L-Homocysteine. Reaction R01286. No gene is listed for this step.
9) L-Homocysteine => L-Methionine. 5-Methyltetrahydropteroyltri-L-glutamate + L-Homocysteine <=> Tetrahydropteroyltri-L-glutamate + L-Methionine (R04405, EC 2.1.1.14). Catalysed by 5-methyltetrahydropteroyltriglutamate--homocysteine methyltransferase: MTTB_06130.

Reaction sequence 11 (genes listed for only part of it)
1) Phosphoenolpyruvate + D-Erythrose 4-phosphate => 2-Dehydro-3-deoxy-D-arabino-heptonate 7-phosphate. Reaction R01826. No gene is listed for this step.
2) 2-Dehydro-3-deoxy-D-arabino-heptonate 7-phosphate => 3-Dehydroquinate. Reaction R03083. No gene is listed for this step.
3) 3-Dehydroquinate => 3-Dehydroshikimate. 3-Dehydroquinate <=> 3-Dehydroshikimate + H2O (R03084, EC 4.2.1.10). Catalysed by 3-dehydroquinate dehydratase I: MTTB_09990.
4) 3-Dehydroshikimate => Shikimate. Shikimate + NADP+ <=> 3-Dehydroshikimate + NADPH + H+ (R02413, EC 1.1.1.25). Catalysed by shikimate dehydrogenase: MTTB_08850.
5) Shikimate => Shikimate 3-phosphate. ATP + Shikimate <=> ADP + Shikimate 3-phosphate (R02412, EC 2.7.1.71). Catalysed by shikimate kinase: MTTB_05780.
6) Shikimate 3-phosphate => 5-O-(1-Carboxyvinyl)-3-phosphoshikimate. Phosphoenolpyruvate + Shikimate 3-phosphate <=> Orthophosphate + 5-O-(1-Carboxyvinyl)-3-phosphoshikimate (R03460, EC 2.5.1.19). Catalysed by 3-phosphoshikimate 1-carboxyvinyltransferase: MTTB_07000.
7) 5-O-(1-Carboxyvinyl)-3-phosphoshikimate => Chorismate. 5-O-(1-Carboxyvinyl)-3-phosphoshikimate <=> Chorismate + Orthophosphate (R01714, EC 4.2.3.5). Catalysed by chorismate synthase: MTTB_08010.

Reaction sequence 12
1) Chorismate <=> Prephenate (R01715, EC 5.4.99.5). Catalysed by chorismate mutase: MTTB_05790.
2) Prephenate => Phenylpyruvate. Prephenate <=> Phenylpyruvate + H2O + CO2 (R01373, EC 4.2.1.51). Catalysed by prephenate dehydratase: MTTB_02050.
3) Phenylpyruvate => L-Phenylalanine. L-Phenylalanine + 2-Oxoglutarate <=> Phenylpyruvate + L-Glutamate (R00694, EC 2.6.1.1, 2.6.1.9). Catalysed by aspartate aminotransferase: MTTB_11680; histidinol-phosphate aminotransferase: MTTB_12620.

Reaction sequence 13
1) Chorismate => Prephenate. Reaction R01715 (MTTB_05790), as in step 1 of reaction sequence 12.
2) Prephenate => 3-(4-Hydroxyphenyl)pyruvate. Prephenate + NAD+ <=> 3-(4-Hydroxyphenyl)pyruvate + CO2 + NADH + H+ (R01728, EC 1.3.1.12). Catalysed by prephenate dehydrogenase: MTTB_13880.
3) 3-(4-Hydroxyphenyl)pyruvate => L-Tyrosine. L-Tyrosine + 2-Oxoglutarate <=> 3-(4-Hydroxyphenyl)pyruvate + L-Glutamate (R00734, EC 2.6.1.1, 2.6.1.9). Catalysed by aspartate aminotransferase: MTTB_11680; histidinol-phosphate aminotransferase: MTTB_12620.

Reaction sequence 14 (genes listed for only part of it)
1) 3-Phospho-D-glycerate <=> 3-Phosphonooxypyruvate. 3-Phospho-D-glycerate + NAD+ <=> 3-Phosphonooxypyruvate + NADH + H+ (R01513, EC 1.1.1.95). Catalysed by D-3-phosphoglycerate dehydrogenase / 2-oxoglutarate reductase: MTTB_04480.
2) 3-Phosphonooxypyruvate <=> O-Phospho-L-serine. Reaction R04173. No gene is listed for this step.
3) O-Phospho-L-serine => L-Serine. O-Phospho-L-serine + H2O <=> L-Serine + Orthophosphate (R00582, EC 3.1.3.3). Catalysed by phosphoserine phosphatase: MTTB_13770.

Further reactions
- N-Succinyl-2-L-amino-6-oxoheptanedioate => N-Succinyl-LL-2,6-diaminoheptanedioate. N-Succinyl-LL-2,6-diaminoheptanedioate + 2-Oxoglutarate <=> N-Succinyl-2-L-amino-6-oxoheptanedioate + L-Glutamate (R04475, EC 2.6.1.17). Catalysed by acetylornithine/N-succinyldiaminopimelate aminotransferase: MTTB_01110.
- L-Methionine => S-Adenosyl-L-methionine. Orthophosphate + Diphosphate + S-Adenosyl-L-methionine <=> ATP + L-Methionine + H2O (R00177, EC 2.5.1.6). Catalysed by S-adenosylmethionine synthetase: MTTB_15490.
- 2-Oxoglutarate + Acetyl-CoA => (R)-2-Hydroxybutane-1,2,4-tricarboxylate. Acetyl-CoA + H2O + 2-Oxoglutarate <=> (R)-2-Hydroxybutane-1,2,4-tricarboxylate + CoA (R00271, EC 2.3.3.14). Catalysed by methanogen homocitrate synthase: aksA (MTTB_13800).
- (R)-2-Hydroxybutane-1,2,4-tricarboxylate => (Z)-But-1-ene-1,2,4-tricarboxylate. (R)-2-Hydroxybutane-1,2,4-tricarboxylate <=> (Z)-But-1-ene-1,2,4-tricarboxylate + H2O (R03444, EC 4.2.1.114). Catalysed by methanogen homoaconitase large subunit: MTTB_13810; methanogen homoaconitase small subunit: MTTB_05450.
- (Z)-But-1-ene-1,2,4-tricarboxylate => Homoisocitrate. Homoisocitrate <=> (Z)-But-1-ene-1,2,4-tricarboxylate + H2O (R04371, EC 4.2.1.114). Catalysed by methanogen homoaconitase large subunit: MTTB_13810; methanogen homoaconitase small subunit: MTTB_05450.
- (R)-2-Hydroxybutane-1,2,4-tricarboxylate <=> Homoisocitrate (R09720, EC 4.2.1.114). Catalysed by methanogen homoaconitase large subunit: MTTB_13810; methanogen homoaconitase small subunit: MTTB_05450.
- Homoisocitrate => 2-Oxoadipate. Homoisocitrate + NAD+ <=> 2-Oxoadipate + CO2 + NADH + H+ (R01934, EC 1.1.1.87). Catalysed by methanogen homoisocitrate dehydrogenase: MTTB_08450.
- O-Phospho-L-homoserine => L-Threonine. O-Phospho-L-homoserine + H2O <=> L-Threonine + Orthophosphate (R01466, EC 4.2.3.1). Catalysed by threonine synthase: MTTB_08960.
- D-Fructose 1,6-bisphosphate <=> D-Glyceraldehyde 3-phosphate. D-Fructose 1,6-bisphosphate <=> Glycerone phosphate + D-Glyceraldehyde 3-phosphate (R01068, EC 4.1.2.13). Catalysed by fructose 1,6-bisphosphate aldolase/phosphatase: MTTB_14260; fructose-bisphosphate aldolase / 2-amino-3,7-dideoxy-D-threo-hept-6-ulosonate synthase: MTTB_10050.
- L-Arogenate => L-Phenylalanine. L-Arogenate <=> L-Phenylalanine + H2O + CO2 (R00691, EC 4.2.1.51). Catalysed by prephenate dehydratase: MTTB_02050.
- D-Ribose 5-phosphate => 5-Phospho-alpha-D-ribose 1-diphosphate. ATP + D-Ribose 5-phosphate <=> AMP + 5-Phospho-alpha-D-ribose 1-diphosphate (R01049, EC 2.7.6.1). Catalysed by ribose-phosphate pyrophosphokinase: MTTB_06050.
- Pyruvate => Oxaloacetate. ATP + Pyruvate + HCO3- <=> ADP + Orthophosphate + Oxaloacetate (R00344, EC 6.4.1.1). Catalysed by pyruvate carboxylase subunit A: MTTB_11420; pyruvate carboxylase subunit B: MTTB_03050.
- 3-Methyl-2-oxobutanoic acid => alpha-Isopropylmalate. alpha-Isopropylmalate + CoA <=> Acetyl-CoA + 3-Methyl-2-oxobutanoic acid + H2O (R01213, EC 2.3.3.13). Catalysed by 2-isopropylmalate synthase: MTTB_00510.
- alpha-Isopropylmalate => (2R,3S)-3-Isopropylmalate. (2R,3S)-3-Isopropylmalate <=> alpha-Isopropylmalate (R10170, EC 4.2.1.33). Catalysed by 3-isopropylmalate/(R)-2-methylmalate dehydratase large subunit: MTTB_15750; 3-isopropylmalate/(R)-2-methylmalate dehydratase small subunit: MTTB_15760.
- (2R,3S)-3-Isopropylmalate => 4-Methyl-2-oxopentanoate. (2R,3S)-3-Isopropylmalate + NAD+ <=> 4-Methyl-2-oxopentanoate + CO2 + NADH + H+ (R10052, EC 1.1.1.85). Catalysed by 3-isopropylmalate dehydrogenase: MTTB_15770.
- L-Aspartate <=> Oxaloacetate. L-Aspartate + 2-Oxoglutarate <=> Oxaloacetate + L-Glutamate (R00355, EC 2.6.1.1). Catalysed by aspartate aminotransferase: MTTB_11680.
- L-Aspartate => L-Asparagine. ATP + L-Aspartate + L-Glutamine + H2O <=> AMP + Diphosphate + L-Asparagine + L-Glutamate (R00578, EC 6.3.5.4). Catalysed by asparagine synthase (glutamine-hydrolysing): MTTB_07430.
- L-Glutamate => L-Glutamine. ATP + L-Glutamate + Ammonia <=> ADP + Orthophosphate + L-Glutamine (R00253, EC 6.3.1.2). Catalysed by glutamine synthetase: MTTB_14960.
- Glycine <=> L-Serine. 5,10-Methylenetetrahydrofolate + Glycine + H2O <=> Tetrahydrofolate + L-Serine (R00945, EC 2.1.2.1). Catalysed by glycine hydroxymethyltransferase: MTTB_15520.
- L-Histidinol => L-Histidine. L-Histidinol + 2 NAD+ + H2O <=> L-Histidine + 2 NADH + 2 H+ (R01158, EC 1.1.1.23). Catalysed by histidinol dehydrogenase: MTTB_08670.
- L-Leucine <=> 4-Methyl-2-oxopentanoate. L-Leucine + 2-Oxoglutarate <=> 4-Methyl-2-oxopentanoate + L-Glutamate (R01090, EC 2.6.1.42). Catalysed by branched-chain amino acid aminotransferase: MTTB_00140.

The pathway described above: Biosynthesis of amino acids - Methanothermobacter tenebrarum
KEGG pathway mtee01230
Class: Pathway map

This map presents a modular architecture of the biosynthesis pathways of twenty amino acids, which may be viewed as consisting of the core part and its extensions. The core part is the KEGG module for conversion of three-carbon compounds from glyceraldehyde-3P to pyruvate, together with the pathways around serine and glycine. This KEGG module is the most conserved one in the KEGG MODULE database and is found in almost all the completely sequenced genomes. The extensions are the pathways containing the reaction modules RM001, RM033, RM032, and RM002 for biosynthesis of branched-chain amino acids (left) and basic amino acids (bottom), and the pathways for biosynthesis of histidine and aromatic amino acids (top right). It is interesting to note that the so-called essential amino acids that cannot be synthesized in human and other organisms generally appear in these extensions. Furthermore, the bottom extension of basic amino acids appears to be most divergent containing multiple pathways for lysine biosynthesis and multiple gene sets for arginine biosynthesis.

Modules complete in this genome
- Lysine biosynthesis, DAP aminotransferase pathway, aspartate => lysine (M00527)
- Valine/isoleucine biosynthesis, pyruvate => valine / 2-oxobutanoate => isoleucine (M00019)
- Tryptophan biosynthesis, chorismate => tryptophan (M00023)
- Ornithine biosynthesis, glutamate => ornithine (M00028)
- PRPP biosynthesis, ribose-5P => PRPP (M00005)
- Isoleucine biosynthesis, pyruvate => 2-oxobutanoate (M00535)
- 2-Oxocarboxylic acid chain extension, 2-oxoglutarate => 2-oxoadipate => 2-oxopimelate => 2-oxosuberate (M00608)
- Pentose phosphate pathway, archaea, fructose-6P => ribose-5P (M00580)
- Leucine biosynthesis, 2-oxoisovalerate => 2-oxoisocaproate (M00432)
- Arginine biosynthesis, ornithine => arginine (M00844)
